Biosynthesis of secondary metabolites - Streptomyces albidicamelliae (part 2 of 2)
KEGG pathway sabd01110
Organism: Streptomyces albidicamelliae (Prokaryotes > Bacteria > Actinomycetota > Streptomyces)
The steps and any description are KEGG's general ones. This genome's genes are matched to them by orthology.
Only part of this genome's gene assignments is listed here.

## Further reactions
  1-(2-Carboxyphenylamino)-1-deoxy-D-ribulose 5-phosphate <=> Indoleglycerol phosphate. 1-(2-Carboxyphenylamino)-1-deoxy-D-ribulose 5-phosphate <=> Indoleglycerol phosphate + CO2 + H2O (R03508, EC 4.1.1.48). Catalysed by indole-3-glycerol phosphate synthase: trpC (N8I86_11430).
  Indoleglycerol phosphate <=> L-Tryptophan. L-Serine + Indoleglycerol phosphate <=> L-Tryptophan + D-Glyceraldehyde 3-phosphate + H2O (R02722, EC 4.2.1.20). Catalysed by tryptophan synthase alpha chain: trpA.
  L-Arogenate <=> L-Phenylalanine. L-Arogenate <=> L-Phenylalanine + H2O + CO2 (R00691, EC 4.2.1.51). Catalysed by prephenate dehydratase: pheA.
  L-Lysine <=> Cadaverine. L-Lysine <=> Cadaverine + CO2 (R00462, EC 4.1.1.18). Catalysed by lysine decarboxylase: desA (N8I86_15295).
  trans,trans-Farnesyl diphosphate <=> di-trans,poly-cis-Undecaprenyl diphosphate. trans,trans-Farnesyl diphosphate + 8 Isopentenyl diphosphate <=> di-trans,poly-cis-Undecaprenyl diphosphate + 8 Diphosphate (R06447, EC 2.5.1.31). Catalysed by undecaprenyl diphosphate synthase: N8I86_13765.
  Ultra-long-chain mono-unsaturated trans-2-enoyl-[acyl-carrier protein] <=> Ultra-long-chain mono-unsaturated acyl-[acyl-carrier protein]. Ultra-long-chain mono-unsaturated acyl-[acyl-carrier protein] + NAD+ <=> Ultra-long-chain mono-unsaturated trans-2-enoyl-[acyl-carrier protein] + NADH + H+ (R13269, EC 1.3.1.118). Catalysed by meromycolic acid enoyl-[acyl-carrier protein] reductase: fabI (N8I86_10090).
  Ultra-long-chain di-unsaturated trans-2-enoyl-[acyl-carrier protein] <=> Ultra-long-chain di-unsaturated acyl-[acyl-carrier protein]. Ultra-long-chain di-unsaturated acyl-[acyl-carrier protein] + NAD+ <=> Ultra-long-chain di-unsaturated trans-2-enoyl-[acyl-carrier protein] + NADH + H+ (R13273, EC 1.3.1.118). Catalysed by meromycolic acid enoyl-[acyl-carrier protein] reductase: fabI.
  Acetaldehyde <=> Acetate. Acetaldehyde + NAD+ + H2O <=> Acetate + NADH + H+ (R00710, EC 1.2.1.3). Catalysed by aldehyde dehydrogenase (NAD+): N8I86_04610, N8I86_18310.
  Propanoyl-CoA + Acetyl-CoA <=> 2-Methylacetoacetyl-CoA. Propanoyl-CoA + Acetyl-CoA <=> CoA + 2-Methylacetoacetyl-CoA (R00927, EC 2.3.1.16). Catalysed by acetyl-CoA acyltransferase: N8I86_28865.
  cis-beta-D-Glucosyl-2-hydroxycinnamate <=> cis-2-Hydroxycinnamate. cis-beta-D-Glucosyl-2-hydroxycinnamate + H2O <=> cis-2-Hydroxycinnamate + D-Glucose (R04998, EC 3.2.1.21). Catalysed by beta-glucosidase: N8I86_26755; beta-glucosidase: N8I86_13850.
  Malonyl-CoA <=> Dodecanoyl-[acyl-carrier protein]. Malonyl-CoA + Acetyl-CoA <=> Dodecanoyl-[acyl-carrier protein] (R11671). Catalysed by 3-oxoacyl-[acyl-carrier protein] reductase: N8I86_10220, N8I86_34660.
  Phosphoenolpyruvate + Glycerone <=> Pyruvate + Glycerone phosphate (R01012, EC 2.7.1.121). Catalysed by phosphoenolpyruvate---glycerone phosphotransferase subunit DhaK: dhaK (N8I86_05215).
  Pyruvate <=> Phosphoenolpyruvate. ATP + Pyruvate <=> ADP + Phosphoenolpyruvate (R00200, EC 2.7.1.40). Catalysed by pyruvate kinase: pyk (N8I86_11230), pyk (N8I86_26115).
  Pyruvate <=> Acetyl-CoA. Pyruvate + CoA + NAD+ <=> Acetyl-CoA + CO2 + NADH + H+ (R00209, EC 1.2.1.104). Catalysed by pyruvate dehydrogenase E1 component: aceE (N8I86_12185), aceE (N8I86_13165); dihydrolipoyl dehydrogenase: lpdA; pyruvate dehydrogenase E2 component (dihydrolipoyllysine-residue acetyltransferase): sucB (N8I86_12175).
  Sinapyl alcohol <=> Syringyl lignin (R03919, EC 1.11.1.21). Catalysed by catalase-peroxidase: katG (N8I86_33940), katG (N8I86_37230), katG (N8I86_37530).
  Dopamine <=> 3,4-Dihydroxyphenylacetaldehyde. Dopamine + H2O + Oxygen <=> 3,4-Dihydroxyphenylacetaldehyde + Ammonia + Hydrogen peroxide (R04300, EC 1.4.3.21, 1.4.3.4). Catalysed by monoamine oxidase: N8I86_04135; primary-amine oxidase: N8I86_29150.
  L-Tyrosine <=> 3-(4-Hydroxyphenyl)pyruvate. L-Tyrosine + 2-Oxoglutarate <=> 3-(4-Hydroxyphenyl)pyruvate + L-Glutamate (R00734, EC 2.6.1.9). Catalysed by histidinol-phosphate aminotransferase: cobC.
  Coniferyl alcohol <=> Guaiacyl lignin (R02596, EC 1.11.1.21). Catalysed by catalase-peroxidase: katG.
  4-Coumaryl alcohol <=> p-Hydroxyphenyl lignin (R04007, EC 1.11.1.21). Catalysed by catalase-peroxidase: katG.
  Dimethylallyl diphosphate <=> tRNA containing 6-isopentenyladenosine. Dimethylallyl diphosphate + tRNA adenine <=> Diphosphate + tRNA containing 6-isopentenyladenosine (R01122, EC 2.5.1.75). Catalysed by tRNA dimethylallyltransferase: miaA (N8I86_27960).
  Chorismate <=> 3-[(1-Carboxyvinyl)oxy]benzoate. Chorismate <=> 3-[(1-Carboxyvinyl)oxy]benzoate + H2O (R10666, EC 4.2.1.151). Catalysed by chorismate dehydratase: N8I86_17535.
  3-[(1-Carboxyvinyl)oxy]benzoate <=> 6-Amino-6-deoxyfutalosine. S-Adenosyl-L-methionine + 3-[(1-Carboxyvinyl)oxy]benzoate + H2O <=> 6-Amino-6-deoxyfutalosine + L-Methionine + HCO3- (R10667, EC 2.5.1.120). Catalysed by aminodeoxyfutalosine synthase: mqnE (N8I86_17620).
  Dehypoxanthine futalosine <=> Cyclic dehypoxanthine futalosine. Dehypoxanthine futalosine + S-Adenosyl-L-methionine <=> Cyclic dehypoxanthine futalosine + 5'-Deoxyadenosine + L-Methionine (R08588, EC 1.21.98.1). Catalysed by cyclic dehypoxanthinyl futalosine synthase: mqnC (N8I86_17520).
  L-Valine <=> 3-Methyl-2-oxobutanoic acid. L-Valine + Pyruvate <=> 3-Methyl-2-oxobutanoic acid + L-Alanine (R01215, EC 2.6.1.66). Catalysed by alanine-synthesizing transaminase: N8I86_29635.
  L-Valine <=> 3-Methyl-2-oxobutanoic acid. L-Valine + H2O + NAD+ <=> 3-Methyl-2-oxobutanoic acid + Ammonia + NADH + H+ (R01434, EC 1.4.1.23). Catalysed by valine dehydrogenase (NAD+): N8I86_18900.
  2-Oxoglutarate <=> Succinyl-CoA. 2-Oxoglutarate + CoA + NAD+ <=> Succinyl-CoA + CO2 + NADH + H+ (R08549, EC 1.2.1.105). Catalysed by dihydrolipoyl dehydrogenase: lpdA; multifunctional 2-oxoglutarate metabolism enzyme: N8I86_01405.
  L-Glutamate <=> 2-Oxoglutarate. 2 L-Glutamate + NADP+ <=> L-Glutamine + 2-Oxoglutarate + NADPH + H+ (R00114, EC 1.4.1.13). Catalysed by glutamate synthase (NADPH) large chain: gltB (N8I86_11360).
  L-Glutamate <=> L-Glutamyl 5-phosphate. ATP + L-Glutamate <=> ADP + L-Glutamyl 5-phosphate (R00239, EC 2.7.2.11). Catalysed by glutamate 5-kinase: proB (N8I86_14155).
  N-Acetyl-L-glutamate <=> N-Acetyl-L-glutamate 5-phosphate. ATP + N-Acetyl-L-glutamate <=> ADP + N-Acetyl-L-glutamate 5-phosphate (R02649, EC 2.7.2.8). Catalysed by acetylglutamate kinase: argB (N8I86_08765).
  Uroporphyrinogen I <=> Coproporphyrinogen I. Uroporphyrinogen I <=> Coproporphyrinogen I + 4 CO2 (R04972, EC 4.1.1.37). Catalysed by uroporphyrinogen decarboxylase: hemE.
  Coproporphyrinogen III <=> Coproporphyrin III. Coproporphyrinogen III + 3 Oxygen <=> Coproporphyrin III + 3 Hydrogen peroxide (R04178, EC 1.3.3.15). Catalysed by protoporphyrinogen/coproporphyrinogen III oxidase: hemG.
  3-Phospho-D-glycerate <=> 3-Phosphonooxypyruvate. 3-Phospho-D-glycerate + NAD+ <=> 3-Phosphonooxypyruvate + NADH + H+ (R01513, EC 1.1.1.95). Catalysed by D-3-phosphoglycerate dehydrogenase / 2-oxoglutarate reductase: serA (N8I86_26635).
  O-Phospho-L-serine <=> 3-Phosphonooxypyruvate. O-Phospho-L-serine + 2-Oxoglutarate <=> 3-Phosphonooxypyruvate + L-Glutamate (R04173, EC 2.6.1.52). Catalysed by phosphoserine aminotransferase: serC (N8I86_21640).
  L-Cystathionine <=> L-Homocysteine. L-Cystathionine + H2O <=> L-Homocysteine + Ammonia + Pyruvate (R01286, EC 4.4.1.13). Catalysed by cysteine-S-conjugate beta-lyase: N8I86_34860.
  L-Homocysteine <=> L-Methionine. 5-Methyltetrahydrofolate + L-Homocysteine <=> Tetrahydrofolate + L-Methionine (R00946, EC 2.1.1.13). Catalysed by 5-methyltetrahydrofolate--homocysteine methyltransferase: metH (N8I86_09175).
  2-(2'-Methylthio)ethylmalic acid <=> 3-(2'-Methylthio)ethylmalic acid (R08620, EC 4.2.1.170). Catalysed by 3-isopropylmalate/(R)-2-methylmalate dehydratase large subunit: leuC.
  2-Oxo-5-methylthiopentanoic acid <=> Homomethionine. 2-Oxo-5-methylthiopentanoic acid + L-Amino acid <=> Homomethionine + 2-Oxo acid (R08622, EC 2.6.1.-). Catalysed by branched-chain amino acid aminotransferase: N8I86_08525.
  L-Homocysteine <=> L-Methionine. S-Methyl-L-methionine + L-Homocysteine <=> 2 L-Methionine (R11063, EC 2.1.1.10). Catalysed by homocysteine S-methyltransferase: mmuM (N8I86_29315).
  2-Phospho-D-glycerate <=> Phosphoenolpyruvate. 2-Phospho-D-glycerate <=> Phosphoenolpyruvate + H2O (R00658, EC 4.2.1.11). Catalysed by enolase 1/2/3: eno (N8I86_22855).
  Ammonia <=> L-Glutamine. L-Glutamine + H2O <=> L-Glutamate + Ammonia (R00256, EC 3.5.1.2, 6.3.5.5). Catalysed by glutaminase: N8I86_05385; carbamoyl-phosphate synthase large subunit: carB; carbamoyl-phosphate synthase small subunit: carA; phosphoribosylformylglycinamidine synthase subunit PurQ / glutaminase: purQ (N8I86_18935).
  L-Proline <=> (S)-1-Pyrroline-5-carboxylate. L-Proline + NAD+ <=> (S)-1-Pyrroline-5-carboxylate + NADH + H+ (R01248, EC 1.5.1.2). Catalysed by pyrroline-5-carboxylate reductase: proC (N8I86_17965).
  L-Proline <=> (S)-1-Pyrroline-5-carboxylate. L-Proline + NADP+ <=> (S)-1-Pyrroline-5-carboxylate + NADPH + H+ (R01251, EC 1.5.1.2). Catalysed by pyrroline-5-carboxylate reductase: proC.
  ATP + Glycerol <=> ADP + sn-Glycerol 3-phosphate (R00847, EC 2.7.1.30). Catalysed by glycerol kinase: glpK (N8I86_02605), glpK (N8I86_07710), glpK (N8I86_09190).
  Links D-Glyceraldehyde and D-Glycerate. D-Glyceraldehyde + NAD+ + H2O <=> D-Glycerate + NADH + H+ (R01752, EC 1.2.1.3). Catalysed by aldehyde dehydrogenase (NAD+): N8I86_04610, N8I86_18310.
  CDP-diacylglycerol <=> Phosphatidylserine. CDP-diacylglycerol + L-Serine <=> CMP + Phosphatidylserine (R01800, EC 2.7.8.8). Catalysed by CDP-diacylglycerol---serine O-phosphatidyltransferase: pssA (N8I86_30305).
  Phosphatidylcholine <=> 1,2-Diacyl-sn-glycerol. Phosphatidylcholine + H2O <=> 1,2-Diacyl-sn-glycerol + Choline phosphate (R01312, EC 3.1.4.3). Catalysed by phospholipase C: N8I86_31055.
  Phosphatidylethanolamine <=> 1,2-Diacyl-sn-glycerol. Phosphatidylethanolamine + H2O <=> 1,2-Diacyl-sn-glycerol + Ethanolamine phosphate (R02052, EC 3.1.4.3). Catalysed by phospholipase C: N8I86_31055.
  ADP <=> ATP. ATP + NDP <=> ADP + Nucleoside triphosphate (R00331, EC 2.7.4.6). Catalysed by nucleoside-diphosphate kinase: ndk (N8I86_14365).
  N-Acetyl-L-glutamate 5-semialdehyde <=> N-Acetyl-L-glutamate 5-phosphate. N-Acetyl-L-glutamate 5-semialdehyde + Orthophosphate + NADP+ <=> N-Acetyl-L-glutamate 5-phosphate + NADPH + H+ (R03443, EC 1.2.1.38). Catalysed by N-acetyl-gamma-glutamyl-phosphate reductase: argC (N8I86_08775).
  N-Methylputrescine <=> 1-Methylpyrrolinium. N-Methylputrescine + Oxygen + H+ <=> 1-Methylpyrrolinium + Hydrogen peroxide + Ammonia (R04027, EC 1.4.3.21). Catalysed by primary-amine oxidase: N8I86_29150.
  D-Ribulose 5-phosphate <=> D-Xylulose 5-phosphate (R01529, EC 5.1.3.1). Catalysed by ribulose-phosphate 3-epimerase: rpe (N8I86_08160).
  D-Fructose 1,6-bisphosphate <=> Glycerone phosphate + D-Glyceraldehyde 3-phosphate (R01068, EC 4.1.2.13). Catalysed by fructose-bisphosphate aldolase, class II: fbaA (N8I86_20565).
  D-Glyceraldehyde 3-phosphate <=> Glycerone phosphate (R01015, EC 5.3.1.1). Catalysed by triosephosphate isomerase (TIM): tpiA (N8I86_10835).
  D-Fructose 6-phosphate <=> D-Fructose 1,6-bisphosphate. D-Fructose 1,6-bisphosphate + H2O <=> D-Fructose 6-phosphate + Orthophosphate (R00762, EC 3.1.3.11). Catalysed by fructose-1,6-bisphosphatase II: glpX (N8I86_24420).
  L-2-Aminoadipate <=> 2-Oxoadipate. L-2-Aminoadipate + 2-Oxoglutarate <=> 2-Oxoadipate + L-Glutamate (R01939, EC 2.6.1.39). Catalysed by 2-aminoadipate transaminase: N8I86_17840.
  2-Oxoadipate <=> Glutaryl-CoA. 2-Oxoadipate + CoA + NAD+ <=> Glutaryl-CoA + CO2 + NADH + H+ (R01933, EC 1.2.1.-). Catalysed by dihydrolipoyl dehydrogenase: lpdA.
  Cephalosporin C <=> (7R)-7-(5-Carboxy-5-oxopentanoyl)aminocephalosporinate. Cephalosporin C + H2O + Oxygen <=> (7R)-7-(5-Carboxy-5-oxopentanoyl)aminocephalosporinate + Ammonia + Hydrogen peroxide (R07400, EC 1.4.3.3). Catalysed by D-amino-acid oxidase: N8I86_31305.
  Indole <=> L-Tryptophan. L-Serine + Indole <=> L-Tryptophan + H2O (R00674, EC 4.2.1.20). Catalysed by tryptophan synthase alpha chain: trpA.
  Urea <=> Urea-1-carboxylate. ATP + Urea + HCO3- <=> ADP + Orthophosphate + Urea-1-carboxylate (R00774, EC 6.3.4.6). Catalysed by urea/guanidine carboxylase: uca (N8I86_37380).
  Urea-1-carboxylate <=> CO2. Urea-1-carboxylate + H2O <=> 2 CO2 + 2 Ammonia (R00005, EC 3.5.1.54). Catalysed by allophanate hydrolase: atzF (N8I86_37385).
  D-Glucose 1-phosphate <=> alpha-D-Glucose 6-phosphate (R00959, EC 5.4.2.2). Catalysed by phosphoglucomutase: pgm (N8I86_03705).
  alpha-D-Glucose 6-phosphate <=> beta-D-Glucose 6-phosphate (R02739, EC 5.3.1.9). Catalysed by glucose-6-phosphate isomerase: pgi (N8I86_10815), pgi (N8I86_30900).
  beta-D-Glucose 6-phosphate <=> D-Glucono-1,5-lactone 6-phosphate. beta-D-Glucose 6-phosphate + NADP+ <=> D-Glucono-1,5-lactone 6-phosphate + NADPH + H+ (R02736, EC 1.1.1.363, 1.1.1.49). Catalysed by glucose-6-phosphate 1-dehydrogenase: zwf (N8I86_10745), zwf (N8I86_30910).
  D-Glucono-1,5-lactone 6-phosphate <=> 6-Phospho-D-gluconate. D-Glucono-1,5-lactone 6-phosphate + H2O <=> 6-Phospho-D-gluconate (R02035, EC 3.1.1.31). Catalysed by 6-phosphogluconolactonase: pgl (N8I86_10755).
  6-Phospho-D-gluconate <=> D-Ribulose 5-phosphate. 6-Phospho-D-gluconate + NADP+ <=> D-Ribulose 5-phosphate + CO2 + NADPH + H+ (R01528, EC 1.1.1.44). Catalysed by 6-phosphogluconate dehydrogenase: gnd (N8I86_19790), gnd (N8I86_30895), gndA (N8I86_32155).
  6-Phospho-D-gluconate <=> D-Ribulose 5-phosphate. 6-Phospho-D-gluconate + NAD+ <=> D-Ribulose 5-phosphate + CO2 + NADH + H+ (R10221, EC 1.1.1.343). Catalysed by 6-phosphogluconate dehydrogenase: gnd, gndA.
  beta-D-Glucose 6-phosphate <=> D-Glucono-1,5-lactone 6-phosphate. beta-D-Glucose 6-phosphate + NAD+ <=> D-Glucono-1,5-lactone 6-phosphate + NADH + H+ (R10907, EC 1.1.1.363). Catalysed by glucose-6-phosphate 1-dehydrogenase: zwf.
  alpha-D-Glucose 6-phosphate <=> beta-D-Fructose 6-phosphate (R02740, EC 5.3.1.9). Catalysed by glucose-6-phosphate isomerase: pgi.
  alpha-D-Glucose 6-phosphate <=> D-Fructose 6-phosphate (R13199, EC 5.3.1.9). Catalysed by glucose-6-phosphate isomerase: pgi.
  D-Glucose 1-phosphate <=> D-Glucose 6-phosphate (R08639, EC 5.4.2.2). Catalysed by phosphoglucomutase: pgm.
  D-Glucose 6-phosphate <=> D-Fructose 6-phosphate (R00771, EC 5.3.1.9). Catalysed by glucose-6-phosphate isomerase: pgi.
  Starch <=> Maltose + Dextrin. Starch <=> Dextrin + Maltose (R02112, EC 3.2.1.1). Catalysed by maltose alpha-D-glucosyltransferase / alpha-amylase: treS (N8I86_04200), treS (N8I86_26215).
  Maltodextrin <=> Maltose. Maltodextrin + H2O <=> Maltose (R11262, EC 3.2.1.1). Catalysed by maltose alpha-D-glucosyltransferase / alpha-amylase: treS.
  Succinate <=> Succinyl-CoA. ATP + Succinate + CoA <=> ADP + Orthophosphate + Succinyl-CoA (R00405, EC 6.2.1.5). Catalysed by succinyl-CoA synthetase alpha subunit: sucD (N8I86_23300); succinyl-CoA synthetase beta subunit: sucC (N8I86_23295).
  Succinate <=> Fumarate. Quinone + Succinate <=> Hydroquinone + Fumarate (R02164, EC 1.3.5.1). Catalysed by succinate dehydrogenase iron-sulfur subunit: N8I86_24525.
  Cadaverine <=> 5-Aminopentanal. Cadaverine + H2O + Oxygen <=> 5-Aminopentanal + Ammonia + Hydrogen peroxide (R06740, EC 1.4.3.21). Catalysed by primary-amine oxidase: N8I86_29150.
  IMP <=> 1-(5'-Phosphoribosyl)-5-formamido-4-imidazolecarboxamide. IMP + H2O <=> 1-(5'-Phosphoribosyl)-5-formamido-4-imidazolecarboxamide (R01127, EC 3.5.4.10). Catalysed by phosphoribosylaminoimidazolecarboxamide formyltransferase / IMP cyclohydrolase: purH (N8I86_23325).
  IMP <=> Xanthosine 5'-phosphate. IMP + NAD+ + H2O <=> Xanthosine 5'-phosphate + NADH + H+ (R01130, EC 1.1.1.205). Catalysed by IMP dehydrogenase: guaB (N8I86_23090).
  Xanthosine 5'-phosphate <=> Xanthine. Xanthosine 5'-phosphate + Diphosphate <=> Xanthine + 5-Phospho-alpha-D-ribose 1-diphosphate (R02142, EC 2.4.2.8). Catalysed by hypoxanthine phosphoribosyltransferase: hpt (N8I86_18245).
  Sulfate <=> Adenylyl sulfate. ATP + Sulfate <=> Diphosphate + Adenylyl sulfate (R00529, EC 2.7.7.4). Catalysed by sulfate adenylyltransferase subunit 2: cysD (N8I86_29225).
  L-Asparagine <=> L-Aspartate. ATP + L-Aspartate + L-Glutamine + H2O <=> AMP + Diphosphate + L-Asparagine + L-Glutamate (R00578, EC 6.3.5.4). Catalysed by asparagine synthase (glutamine-hydrolysing): asnB (N8I86_04735).
  5-Phosphoribosylamine <=> 5-Phospho-alpha-D-ribose 1-diphosphate. 5-Phosphoribosylamine + Diphosphate + L-Glutamate <=> L-Glutamine + 5-Phospho-alpha-D-ribose 1-diphosphate + H2O (R01072, EC 2.4.2.14). Catalysed by amidophosphoribosyltransferase: purF (N8I86_18915).
  L-Leucine <=> 4-Methyl-2-oxopentanoate. L-Leucine + 2-Oxoglutarate <=> 4-Methyl-2-oxopentanoate + L-Glutamate (R01090, EC 2.6.1.42). Catalysed by branched-chain amino acid aminotransferase: N8I86_08525.
  beta-D-Glucose <=> beta-D-Glucose 6-phosphate. Polyphosphate + beta-D-Glucose <=> Polyphosphate + beta-D-Glucose 6-phosphate (R02187, EC 2.7.1.63). Catalysed by polyphosphate glucokinase: N8I86_24450.
  Apo-[acyl-carrier protein] <=> Acyl-carrier protein. CoA + Apo-[acyl-carrier protein] <=> Adenosine 3',5'-bisphosphate + Acyl-carrier protein (R01625, EC 2.7.8.7). Catalysed by holo-[acyl-carrier protein] synthase: N8I86_22950.
  (S)-3-Hydroxybutanoyl-CoA <=> Acetoacetyl-CoA. (S)-3-Hydroxybutanoyl-CoA + NAD+ <=> Acetoacetyl-CoA + NADH + H+ (R01975, EC 1.1.1.35). Catalysed by 3-hydroxyacyl-CoA dehydrogenase / enoyl-CoA hydratase / 3-hydroxybutyryl-CoA epimerase: N8I86_31270.
  alpha-D-Glucose <=> alpha-D-Glucose 6-phosphate. Polyphosphate + alpha-D-Glucose <=> Polyphosphate + alpha-D-Glucose 6-phosphate (R02189, EC 2.7.1.63). Catalysed by polyphosphate glucokinase: N8I86_24450.
  N-Acetylornithine <=> N-Acetyl-L-glutamate 5-semialdehyde. N-Acetylornithine + 2-Oxoglutarate <=> N-Acetyl-L-glutamate 5-semialdehyde + L-Glutamate (R02283, EC 2.6.1.11). Catalysed by acetylornithine/N-succinyldiaminopimelate aminotransferase: N8I86_08760.
  Prunasin <=> Mandelonitrile. Prunasin + H2O <=> Mandelonitrile + D-Glucose (R02558, EC 3.2.1.21). Catalysed by beta-glucosidase: N8I86_26755; beta-glucosidase: N8I86_13850.
  Prunasin <=> Amygdalin. Prunasin + D-Glucose <=> Amygdalin + H2O (R02985, EC 3.2.1.21). Catalysed by beta-glucosidase: N8I86_26755; beta-glucosidase: N8I86_13850.
  (S)-3-Hydroxybutanoyl-CoA <=> Crotonoyl-CoA. (S)-3-Hydroxybutanoyl-CoA <=> Crotonoyl-CoA + H2O (R03026, EC 4.2.1.17). Catalysed by enoyl-CoA hydratase: N8I86_26305; 3-hydroxyacyl-CoA dehydrogenase / enoyl-CoA hydratase / 3-hydroxybutyryl-CoA epimerase: N8I86_31270.
  5-Phosphoribosylamine <=> 5'-Phosphoribosylglycinamide. ATP + 5-Phosphoribosylamine + Glycine <=> ADP + Orthophosphate + 5'-Phosphoribosylglycinamide (R04144, EC 6.3.4.13). Catalysed by phosphoribosylamine---glycine ligase: purD (N8I86_19000).
  5'-Phosphoribosylglycinamide <=> 5'-Phosphoribosyl-N-formylglycinamide. 10-Formyltetrahydrofolate + 5'-Phosphoribosylglycinamide <=> Tetrahydrofolate + 5'-Phosphoribosyl-N-formylglycinamide (R04325, EC 2.1.2.2). Catalysed by phosphoribosylglycinamide formyltransferase 1: purN (N8I86_23320).
  5'-Phosphoribosyl-N-formylglycinamide <=> 2-(Formamido)-N1-(5'-phosphoribosyl)acetamidine. ATP + 5'-Phosphoribosyl-N-formylglycinamide + L-Glutamine + H2O <=> ADP + Orthophosphate + 2-(Formamido)-N1-(5'-phosphoribosyl)acetamidine + L-Glutamate (R04463, EC 6.3.5.3). Catalysed by phosphoribosylformylglycinamidine synthase subunit PurS: purS (N8I86_18940); phosphoribosylformylglycinamidine synthase subunit PurQ / glutaminase: purQ; phosphoribosylformylglycinamidine synthase subunit PurL: purL (N8I86_18930).
  2-(Formamido)-N1-(5'-phosphoribosyl)acetamidine <=> Aminoimidazole ribotide. ATP + 2-(Formamido)-N1-(5'-phosphoribosyl)acetamidine <=> ADP + Orthophosphate + Aminoimidazole ribotide (R04208, EC 6.3.3.1). Catalysed by phosphoribosylformylglycinamidine cyclo-ligase: purM (N8I86_18910).
  5-Carboxyamino-1-(5-phospho-D-ribosyl)imidazole <=> 1-(5-Phospho-D-ribosyl)-5-amino-4-imidazolecarboxylate (R07405, EC 5.4.99.18). Catalysed by 5-(carboxyamino)imidazole ribonucleotide mutase: purE (N8I86_16680).
  1-(5'-Phosphoribosyl)-5-amino-4-(N-succinocarboxamide)-imidazole <=> 1-(5'-Phosphoribosyl)-5-amino-4-imidazolecarboxamide. 1-(5'-Phosphoribosyl)-5-amino-4-(N-succinocarboxamide)-imidazole <=> Fumarate + 1-(5'-Phosphoribosyl)-5-amino-4-imidazolecarboxamide (R04559, EC 4.3.2.2). Catalysed by adenylosuccinate lyase: purB (N8I86_07030).
  1-(5'-Phosphoribosyl)-5-amino-4-imidazolecarboxamide <=> 1-(5'-Phosphoribosyl)-5-formamido-4-imidazolecarboxamide. 10-Formyltetrahydrofolate + 1-(5'-Phosphoribosyl)-5-amino-4-imidazolecarboxamide <=> Tetrahydrofolate + 1-(5'-Phosphoribosyl)-5-formamido-4-imidazolecarboxamide (R04560, EC 2.1.2.3). Catalysed by phosphoribosylaminoimidazolecarboxamide formyltransferase / IMP cyclohydrolase: purH.
  (2S,3S)-3-Hydroxy-2-methylbutanoyl-CoA <=> 2-Methylacetoacetyl-CoA. (2S,3S)-3-Hydroxy-2-methylbutanoyl-CoA + NAD+ <=> 2-Methylacetoacetyl-CoA + NADH + H+ (R04203, EC 1.1.1.35). Catalysed by 3-hydroxyacyl-CoA dehydrogenase / enoyl-CoA hydratase / 3-hydroxybutyryl-CoA epimerase: N8I86_31270.
  (2S,3S)-3-Hydroxy-2-methylbutanoyl-CoA <=> 2-Methylbut-2-enoyl-CoA. (2S,3S)-3-Hydroxy-2-methylbutanoyl-CoA <=> 2-Methylbut-2-enoyl-CoA + H2O (R04204, EC 4.2.1.17). Catalysed by enoyl-CoA hydratase: N8I86_26305; 3-hydroxyacyl-CoA dehydrogenase / enoyl-CoA hydratase / 3-hydroxybutyryl-CoA epimerase: N8I86_31270.
  Ethanol <=> Acetaldehyde. Ethanol + 2 Ferricytochrome c <=> 2 Ferrocytochrome c + Acetaldehyde + 2 H+ (R05198, EC 1.1.2.8). Catalysed by alcohol dehydrogenase (cytochrome c): N8I86_37515.
  2-Octaprenyl-3-methyl-5-hydroxy-6-methoxy-1,4-benzoquinone <=> Ubiquinone-8. 2-Octaprenyl-3-methyl-5-hydroxy-6-methoxy-1,4-benzoquinone + S-Adenosyl-L-methionine <=> Ubiquinone-8 + S-Adenosyl-L-homocysteine (R05614, EC 2.1.1.64). Catalysed by 2-polyprenyl-6-hydroxyphenyl methylase / 3-demethylubiquinone-9 3-methyltransferase: ubiG.
  Diplopterol <=> Squalene. Squalene + H2O <=> Diplopterol (R07323, EC 4.2.1.129). Catalysed by squalene-hopene/tetraprenyl-beta-curcumene cyclase: shc (N8I86_31420).
  Butanoyl-CoA <=> Crotonoyl-CoA. Butanoyl-CoA + NADP+ <=> Crotonoyl-CoA + NADPH + H+ (R09738, EC 1.3.1.86). Catalysed by crotonyl-CoA reductase: ccrA (N8I86_30335).
  Links Very-long-chain acyl-[acyl-carrier protein] and Very-long-chain trans-2-enoyl-[acyl-carrier protein]. Very-long-chain acyl-[acyl-carrier protein] + NAD+ <=> Very-long-chain trans-2-enoyl-[acyl-carrier protein] + NADH + H+ (R13265, EC 1.3.1.118). Catalysed by meromycolic acid enoyl-[acyl-carrier protein] reductase: fabI.
  UDP-glucose <=> D-Glucose 1-phosphate. UTP + D-Glucose 1-phosphate <=> Diphosphate + UDP-glucose (R00289, EC 2.7.7.9). Catalysed by UTP--glucose-1-phosphate uridylyltransferase: galU (N8I86_07275), galU (N8I86_22380).
  D-Fructose <=> D-Fructose 6-phosphate. ATP + D-Fructose <=> ADP + D-Fructose 6-phosphate (R00760, EC 2.7.1.4). Catalysed by fructokinase: N8I86_10890.
  alpha,alpha'-Trehalose 6-phosphate <=> alpha,alpha-Trehalose. alpha,alpha'-Trehalose 6-phosphate + H2O <=> alpha,alpha-Trehalose + Orthophosphate (R02778, EC 3.1.3.12). Catalysed by trehalose 6-phosphate phosphatase: otsB (N8I86_21390).
  (S)-3-Methyl-2-oxopentanoic acid + Enzyme N6-(lipoyl)lysine <=> [Dihydrolipoyllysine-residue (2-methylpropanoyl)transferase] S-(2-methylbutanoyl)dihydrolipoyllysine + CO2 (R04225, EC 1.2.4.4). Catalysed by 2-oxoisovalerate dehydrogenase E1 component subunit alpha: pdhA (N8I86_20025), pdhA (N8I86_20085); 2-oxoisovalerate dehydrogenase E1 component subunit beta: N8I86_20090.
  Enzyme N6-(dihydrolipoyl)lysine + NAD+ <=> Enzyme N6-(lipoyl)lysine + NADH + H+ (R07618, EC 1.8.1.4). Catalysed by dihydrolipoyl dehydrogenase: lpdA.
  Long-chain acyl-[acyl-carrier protein] + NAD+ <=> Long-chain trans-2-enoyl-[acyl-carrier protein] + NADH + H+ (R13261, EC 1.3.1.118). Catalysed by meromycolic acid enoyl-[acyl-carrier protein] reductase: fabI.

## Other genes on the map
  ppdK (N8I86_13670): pyruvate, orthophosphate dikinase [K01006; EC 2.7.9.1]

## Modules complete in this genome
  Valine/isoleucine biosynthesis, pyruvate => valine / 2-oxobutanoate => isoleucine (M00019)
  Histidine biosynthesis, PRPP => histidine (M00026)
  Pantothenate biosynthesis, valine/L-aspartate => pantothenate (M00119)
  C5 isoprenoid biosynthesis, non-mevalonate pathway (M00096)
  Leucine biosynthesis, 2-oxoisovalerate => 2-oxoisocaproate (M00432)
  dTDP-L-Rha biosynthesis, Glc-1P => dTDP-L-Rha (M00793)
  Ornithine-ammonia cycle (M00978)
